# Ribosome - Rhizobium sp. Pop5
KEGG pathway rhip03010
Organism: Rhizobium sp. Pop5 (Prokaryotes > Bacteria > Alphaproteobacteria > Rhizobium)
The steps and any description are KEGG's general ones. This genome's genes are matched to them by orthology.
Only part of this genome's gene assignments is listed here.
Class: Genetic Information Processing > Translation

Genes:
* rplJ (NE852_08380): large subunit ribosomal protein L10 [K02864]
* rplK (NE852_08370): large subunit ribosomal protein L11 [K02867]
* rplN (NE852_08480): large subunit ribosomal protein L14 [K02874]
* rplO (NE852_08525): large subunit ribosomal protein L15 [K02876]
* rplP (NE852_08465): large subunit ribosomal protein L16 [K02878]
* rplR (NE852_08510): large subunit ribosomal protein L18 [K02881]
* rplT (NE852_23100): large subunit ribosomal protein L20 [K02887]
* rplU (NE852_21380): large subunit ribosomal protein L21 [K02888]
* rplX (NE852_08485): large subunit ribosomal protein L24 [K02895]
* rpmA (NE852_21385): large subunit ribosomal protein L27 [K02899]
* rpmB (NE852_20030): large subunit ribosomal protein L28 [K02902]
* rpmC (NE852_08470): large subunit ribosomal protein L29 [K02904]
* rplC (NE852_08430): large subunit ribosomal protein L3 [K02906]
* rpmD (NE852_08520): large subunit ribosomal protein L30 [K02907]
* rpmE (NE852_18395): large subunit ribosomal protein L31 [K02909]
* rpmG (NE852_08210): large subunit ribosomal protein L33 [K02913]
* rpmH (NE852_02550): large subunit ribosomal protein L34 [K02914]
* ykgO (NE852_18535): large subunit ribosomal protein L36 [K02919]
* rplE (NE852_08490): large subunit ribosomal protein L5 [K02931]
* rplL (NE852_08385): large subunit ribosomal protein L7/L12 [K02935]
* rplI (NE852_07255): large subunit ribosomal protein L9 [K02939]
* rpsA (NE852_22190): small subunit ribosomal protein S1 [K02945]
* rpsK (NE852_08545): 30S ribosomal protein S11 [K02948]
* rpsL (NE852_08405): small subunit ribosomal protein S12 [K02950]
* rpsM (NE852_08540): small subunit ribosomal protein S13 [K02952]
* rpsN (NE852_08495): small subunit ribosomal protein S14 [K02954]
* rpsP (NE852_20760): small subunit ribosomal protein S16 [K02959]
* rpsQ (NE852_08475): small subunit ribosomal protein S17 [K02961]
* rpsR (NE852_07265): small subunit ribosomal protein S18 [K02963]
* rpsS (NE852_08450): small subunit ribosomal protein S19 [K02965]
* rpsB (NE852_09685): small subunit ribosomal protein S2 [K02967]
* rpsU (NE852_05980): small subunit ribosomal protein S21 [K02970]
* rpsU (NE852_18970): small subunit ribosomal protein S21 [K02970]
* rpsU (NE852_27895): small subunit ribosomal protein S21 [K02970]
* rpsC (NE852_08460): small subunit ribosomal protein S3 [K02982]
* rpsD (NE852_11290): small subunit ribosomal protein S4 [K02986]
* rpsE (NE852_08515): small subunit ribosomal protein S5 [K02988]
* rpsF (NE852_07270): small subunit ribosomal protein S6 [K02990]
* rpsG (NE852_08410): small subunit ribosomal protein S7 [K02992]
* rpsH (NE852_08500): small subunit ribosomal protein S8 [K02994]
* rpsI (NE852_07870): small subunit ribosomal protein S9 [K02996]
